Xylene degradation in Streptomyces scabies (strain 87.22)
Subsystem of Path2Models BMID000000140210, a genome-scale metabolic model of Streptomyces scabies (strain 87.22). It holds 14 reactions and 48 genes.
The model assigns no subsystems; reactions are grouped by the KEGG pathway of their KEGG reaction, so a group may be only a fragment of its pathway. Arrows are two-way because the pipeline did not curate directions.

reaction | equation | compartment | EC | gene rule | PMID
R02601 | H2O + 2-Hydroxy-2,4-pentadienoate <=> 4-hydroxy-2-oxopentanoate | intracellular | 4.2.1.-, 4.2.1.80 | SCAB_2091 or MetaCyc_GJ76_197_MONOMER or MetaCyc_GJ76_1442_MONOMER | -
4-hydroxy-2-oxopentanoate pyruvate-lyase (acetaldehyde-forming) | pyruvate + acetaldehyde <=> 4-hydroxy-2-oxopentanoate | intracellular | 4.1.3.39 | SCAB_15191 or SCAB_2071 or MetaCyc_GJ76_195_MONOMER or MetaCyc_GJ76_620_MONOMER or MetaCyc_GJ76_1440_MONOMER or MetaCyc_GJ76_7528_MONOMER | -
R05664 | H2O + m-tolualdehyde + NADP(+) <=> H(+) + H(+) + m-toluate + NADPH | intracellular | 1.2.1.28, 1.2.1.7 | SCAB_14961 or SCAB_15121 | -
R05663 | H2O + NADP(+) + o-tolualdehyde <=> H(+) + H(+) + NADPH + o-toluate | intracellular | 1.2.1.28, 1.2.1.7 | SCAB_14961 or SCAB_15121 | -
p-Methylbenzaldehyde:NADP+ oxidoreductase | H2O + p-tolualdehyde + NADP(+) <=> H(+) + H(+) + p-toluate + NADPH | intracellular | 1.2.1.28, 1.2.1.7 | SCAB_14961 or SCAB_15121 | -
R05298 | pyruvate + propanal <=> 4-hydroxy-2-oxohexanoate | intracellular | 4.1.3.-, 4.1.3.39 | SCAB_15191 or SCAB_2071 or MetaCyc_GJ76_195_MONOMER | -
R05297 | 2-Hydroxy-cis-hex-2,4-dienoate + H2O <=> 4-hydroxy-2-oxohexanoate | intracellular | 4.2.1.132, 4.2.1.80 | SCAB_2091 or MetaCyc_GJ76_197_MONOMER | -
2-Oxo-5-methyl-cis-muconate carboxy-lyase | H(+) + 5-methyl-2-oxo-3-hexene-1,6-dioate <=> CO(2) + 2-Hydroxy-cis-hex-2,4-dienoate | intracellular | 4.1.1.77 | SCAB_15181 | -
acetaldehyde:NAD+ oxidoreductase (CoA-acetylating) | H(+) + NADH(2-) + acetyl-CoA(4-) <=> CoA + acetaldehyde + NAD(+) | intracellular | 1.2.1.10 | SCAB_15201 or SCAB_2081 or MetaCyc_GJ76_196_MONOMER or MetaCyc_GJ76_805_MONOMER or MetaCyc_GJ76_927_MONOMER or MetaCyc_GJ76_1409_MONOMER or MetaCyc_GJ76_1418_MONOMER or MetaCyc_GJ76_1433_MONOMER or MetaCyc_GJ76_1441_MONOMER or MetaCyc_GJ76_2457_MONOMER or MetaCyc_GJ76_2468_MONOMER or MetaCyc_GJ76_2476_MONOMER or MetaCyc_GJ76_2595_MONOMER or MetaCyc_GJ76_3363_MONOMER or MetaCyc_GJ76_3364_MONOMER or MetaCyc_GJ76_3494_MONOMER or MetaCyc_GJ76_3875_MONOMER or MetaCyc_GJ76_4407_MONOMER or MetaCyc_GJ76_5075_MONOMER or MetaCyc_GJ76_6919_MONOMER or MetaCyc_GJ76_7114_MONOMER or MetaCyc_GJ76_7233_MONOMER or MetaCyc_GJ76_7527_MONOMER or MetaCyc_GJ76_7703_MONOMER or MetaCyc_GJ76_7814_MONOMER or MetaCyc_GJ76_7944_MONOMER or MetaCyc_GJ76_8580_MONOMER or MetaCyc_GJ76_8684_MONOMER or MetaCyc_GJ76_8748_MONOMER or MetaCyc_GJ76_8837_MONOMER or MetaCyc_GJ76_8849_MONOMER | -
4-Methylbenzyl alcohol:NAD+ oxidoreductase | H(+) + NADH(2-) + p-tolualdehyde <=> 4-methylbenzyl alcohol + NAD(+) | intracellular | 1.1.1.90 | SCAB_9131 | -
R05347 | H(+) + NADH(2-) + m-tolualdehyde <=> 3-methylbenzyl alcohol + NAD(+) | intracellular | 1.1.1.90 | SCAB_9131 | -
R05348 | H(+) + NADH(2-) + o-tolualdehyde <=> 2-Methylbenzyl alcohol + NAD(+) | intracellular | 1.1.1.90 | SCAB_9131 | -
R05247 | H(+) + NADH(2-) + dioxygen + p-cumate <=> cis-5,6-dihydroxy-4-isopropylcyclohexa-1,3-dienecarboxylate + NAD(+) | intracellular | 1.13.11.-, 1.14.12.- | SCAB_2181 or SCAB_70051 or SCAB_7071 | -
2-hydroxy-5-methyl-cis,cis-muconic semialdehyde:NAD+ 6-oxidoreductase | H2O + 2-Hydroxy-5-methyl-cis,cis-muconic semialdehyde + NAD(+) <=> H(+) + H(+) + NADH(2-) + 2-Hydroxy-5-methyl-cis,cis-muconate | intracellular | 1.2.1.32 | SCAB_15221 | -

Genes: SCAB_15191, SCAB_2071, MetaCyc_GJ76_195_MONOMER, MetaCyc_GJ76_620_MONOMER, MetaCyc_GJ76_1440_MONOMER, MetaCyc_GJ76_7528_MONOMER, SCAB_2091, MetaCyc_GJ76_197_MONOMER, MetaCyc_GJ76_1442_MONOMER, SCAB_15201, SCAB_2081, MetaCyc_GJ76_196_MONOMER, MetaCyc_GJ76_805_MONOMER, MetaCyc_GJ76_927_MONOMER, MetaCyc_GJ76_1409_MONOMER, MetaCyc_GJ76_1418_MONOMER, MetaCyc_GJ76_1433_MONOMER, MetaCyc_GJ76_1441_MONOMER, MetaCyc_GJ76_2457_MONOMER, MetaCyc_GJ76_2468_MONOMER, MetaCyc_GJ76_2476_MONOMER, MetaCyc_GJ76_2595_MONOMER, MetaCyc_GJ76_3363_MONOMER, MetaCyc_GJ76_3364_MONOMER, MetaCyc_GJ76_3494_MONOMER, MetaCyc_GJ76_3875_MONOMER, MetaCyc_GJ76_4407_MONOMER, MetaCyc_GJ76_5075_MONOMER, MetaCyc_GJ76_6919_MONOMER, MetaCyc_GJ76_7114_MONOMER, MetaCyc_GJ76_7233_MONOMER, MetaCyc_GJ76_7527_MONOMER, MetaCyc_GJ76_7703_MONOMER, MetaCyc_GJ76_7814_MONOMER, MetaCyc_GJ76_7944_MONOMER, MetaCyc_GJ76_8580_MONOMER, MetaCyc_GJ76_8684_MONOMER, MetaCyc_GJ76_8748_MONOMER, MetaCyc_GJ76_8837_MONOMER, MetaCyc_GJ76_8849_MONOMER, SCAB_14961, SCAB_15121, SCAB_9131, SCAB_2181, SCAB_70051, SCAB_7071, SCAB_15221, SCAB_15181